Mada106 (Talon-Jost/SynCom): menaquinol-7 biosynthesis
Organism: an organism or community that the file does not name
5 reactions and 2 genes.

- S-Adenosyl-L-methionine + Demethylphylloquinone => H+ + S-Adenosyl-homocysteine + Vitamin K1 in the cytosol. rxn04674 (EC 2.1.1.163), encoded by gnl_DSMZ_unitig_0_quiver_consensus_439757_440443.
- 1-4-Dihydroxy-2-naphthoate + Farnesylfarnesylgeraniol => PPi + CO2 + 2-Demethylmenaquinol 8 in the cytosol. 1,4-dihydroxy-2-naphthoate octaprenyltransferase (EC 2.5.1.74), encoded by gnl_DSMZ_unitig_0_quiver_consensus_427684_426857.
- S-Adenosyl-L-methionine + 2-Demethylmenaquinol 8 => H+ + S-Adenosyl-homocysteine + Menaquinol 8 in the cytosol. S-adenosylmethione:2-demthylmenaquinole methyltransferase (menaquinone 8) (EC 2.1.1.163), encoded by gnl_DSMZ_unitig_0_quiver_consensus_439757_440443.
- 1-4-Dihydroxy-2-naphthoate + all-trans-Hexaprenyl diphosphate => PPi + CO2 + 2-[(2E,6E,10E,14E,18E)-3,7,11,15,19,23-hexamethyltetracosa-2,6,10,14,18,22-hexaen-1-yl]naphthalene-1,4-diol in the cytosol. 1-4-dihydroxy-2-naphthoate-hexaprenyltransferase (EC 2.5.1.74), encoded by gnl_DSMZ_unitig_0_quiver_consensus_427684_426857.
- S-Adenosyl-L-methionine + 2-[(2E,6E,10E,14E,18E)-3,7,11,15,19,23-hexamethyltetracosa-2,6,10,14,18,22-hexaen-1-yl]naphthalene-1,4-diol => H+ + S-Adenosyl-homocysteine + Menaquinol6 in the cytosol. RXN-9220 (EC 2.1.1.163), encoded by gnl_DSMZ_unitig_0_quiver_consensus_439757_440443.